One carbon pool by folate in Mediterraneibacter glycyrrhizinilyticus
Subsystem of 342942.7 (emmamglass/ProbioticsAndWomensHealth), a genome-scale metabolic model of Mediterraneibacter glycyrrhizinilyticus. It holds 14 reactions and 13 genes.
The model file names no subsystems; reactions are grouped by the subsystem or pathway that their identifiers have in BiGG, VMH, KEGG or MetaCyc, so a group may be only a fragment of its pathway.
Gene identifiers with a prefix, such as rum:CK1_06990, appear to be sequence matches in KEGG and can belong to other species.

1. 5-Formyltetrahydrofolate Cyclo-Ligase, EC 6.3.3.2
   5-Formyltetrahydrofolate + ATP -> ADP + Phosphate + 5-10-Methenyltetrahydrofolate  (cytosol)
   Genes: rum:CK1_06990 or rgn:RGna_02915

2. Methenyltetrahydrofolate Cyclohydrolase, EC 3.5.4.9
   H+ + 10-Formyltetrahydrofolate <-> 5-10-Methenyltetrahydrofolate + H2O  (cytosol)
   Genes: rto:RTO_21810

3. Methylenetetrahydrofolate Dehydrogenase (Nadp+), EC 1.5.1.5
   NADPH + 5-10-Methenyltetrahydrofolate <-> NADP + 5-10-Methylenetetrahydrofolate  (cytosol)
   Genes: rto:RTO_21810

4. 5-Methyltetrahydrofolate:Nad+ Oxidoreductase, EC 1.5.1.20
   NADH + H+ + 5-10-Methylenetetrahydrofolate <-> NAD + 5-Methyltetrahydrofolate  (cytosol)
   Genes: rgn:RGna_04085 or bbar:RHAL1_02630

5. 5,10-methylenetetrahydrofolate reductase (FADH)-(NADP), EC 1.5.1.20
   NADPH + H+ + 5-10-Methylenetetrahydrofolate <-> NADP + 5-Methyltetrahydrofolate  (cytosol)
   Genes: rgn:RGna_04085 or bbar:RHAL1_02630

6. N2-Formyl-N1-(5-phospho-D-ribosyl)glycinamide formyltransferase, EC 2.1.2.2
   N-Formyl-GAR + 2 H+ + Tetrahydrofolate <-> H2O + 5-10-Methenyltetrahydrofolate + GAR  (cytosol)
   Genes: rgn:RGna_07705

7. Formate--Tetrahydrofolate Ligase, EC 6.3.4.3
   ATP + Formate + Tetrahydrofolate <-> ADP + Phosphate + 10-Formyltetrahydrofolate  (cytosol)
   Genes: rto:RTO_21820 or asac:ATHSA_0965

8. 10-Formyltetrahydrofolate:L-methionyl-tRNA N-formyltransferase, EC 2.1.2.9
   L-Methionyl-tRNA + 10-Formyltetrahydrofolate <-> N-Formylmethionyl-tRNA + H+ + Tetrahydrofolate  (cytosol)
   Genes: srb:P148_SR1C001G0826 or rto:RTO_10700 or eat:EAT1b_2867 or tmr:Tmar_0918

9. 5,6,7,8-Tetrahydrofolate:Nadp+ Oxidoreductase, EC 1.5.1.3
   Folate + 2 NADPH + 2 H+ <-> 2 NADP + Tetrahydrofolate  (cytosol)
   Genes: rgn:RGna_05855

10. 5,6,7,8-tetrahydrofolate:NADP+ oxidoreductase, EC 1.5.1.3
   NADP + Tetrahydrofolate <-> NADPH + H+ + Dihydrofolate  (cytosol)
   Genes: rgn:RGna_05855

11. Dihydrofolate:NAD+ oxidoreductase, EC 1.5.1.3
   NAD + Dihydrofolate <-> NADH + H+ + Folate  (cytosol)
   Genes: rgn:RGna_05855

12. 5,6,7,8-Tetrahydrofolate:NAD+ oxidoreductase, EC 1.5.1.3
   2 NAD + Tetrahydrofolate <-> 2 NADH + 2 H+ + Folate  (cytosol)
   Genes: rgn:RGna_05855

13. Dihydrofolate:NADP+ oxidoreductase, EC 1.5.1.3
   NADP + Dihydrofolate <-> NADPH + H+ + Folate  (cytosol)
   Genes: rgn:RGna_05855

14. 5,6,7,8-Tetrahydrofolate:NAD+ oxidoreductase, EC 1.5.1.3
   NADH + H+ + Dihydrofolate <-> NAD + Tetrahydrofolate  (cytosol)
   Genes: rgn:RGna_05855

Genes: rto:RTO_21820, asac:ATHSA_0965, srb:P148_SR1C001G0826, rto:RTO_10700, eat:EAT1b_2867, tmr:Tmar_0918, rto:RTO_21810, rum:CK1_06990, rgn:RGna_02915, rgn:RGna_05855, rgn:RGna_04085, bbar:RHAL1_02630, rgn:RGna_07705